SRR9222089.asm1 (Gibbons-Lab/2021_microbiome_course_data): Cofactor and Prosthetic Group Biosynthesis
Organism: an organism or community that the file does not name
128 reactions and 107 genes.
The model file names no subsystems; reactions are grouped by the subsystem or pathway that their identifiers have in BiGG, VMH, KEGG or MetaCyc, so a group may be only a fragment of its pathway.

- Chorismate + L-Glutamine -> 4-amino-4-deoxychorismate + L-Glutamate in the cytosol. 4-amino-4-deoxychorismate synthase (EC 2.6.1.85), encoded by k141_231_27 or k141_231_28 or k141_418_70 or (k141_231_27 and k141_231_28) or (k141_231_28 and k141_589_24).
- 4-amino-4-deoxychorismate -> 4-Aminobenzoate + H+ + Pyruvate in the cytosol. 4-aminobenzoate synthase (EC 4.1.3.38), encoded by k141_231_28 or k141_418_70 or k141_556_7.
- 4-Aminobenzoate + 6-hydroxymethyl-dihydropterin pyrophosphate -> Dihydropteroate + Diphosphate in the cytosol. Dihydropteroate synthase (EC 2.5.1.15), encoded by k141_72_38.
- ATP + Dihydropteroate + L-Glutamate -> ADP + 7,8-Dihydrofolate + H+ + Phosphate in the cytosol. Dihydrofolate synthase (EC 6.3.2.12, 6.3.2.17), encoded by k141_349_78.
- 7,8-Dihydrofolate + H+ + NADPH <-> NADP+ + 5,6,7,8-Tetrahydrofolate in the cytosol. Dihydrofolate reductase (EC 1.5.1.3), encoded by k141_280_36 or k141_567_180 or k141_567_181 or k141_72_38.
- Glyceraldehyde 3-phosphate + H+ + Pyruvate -> CO2 + 1-deoxy-D-xylulose 5-phosphate in the cytosol. 1-deoxy-D-xylulose 5-phosphate synthase (EC 2.2.1.7), encoded by k141_453_89.
- 1-deoxy-D-xylulose 5-phosphate + H+ + NADPH -> 2-C-methyl-D-erythritol 4-phosphate + NADP+ in the cytosol. 1-deoxy-D-xylulose reductoisomerase (EC 1.1.1.267), encoded by k141_513_14.
- 2-C-methyl-D-erythritol 4-phosphate + CTP + H+ -> 4-(cytidine 5'-diphospho)-2-C-methyl-D-erythritol + Diphosphate in the cytosol. 2-C-methyl-D-erythritol 4-phosphate cytidylyltransferase (EC 2.7.7.60), encoded by k141_406_13 or k141_453_130.
- 4-(cytidine 5'-diphospho)-2-C-methyl-D-erythritol + ATP -> 2-phospho-4-(cytidine 5'-diphospho)-2-C-methyl-D-erythritol + ADP + H+ in the cytosol. 4-(cytidine 5'-diphospho)-2-C-methyl-D-erythritol kinase (EC 2.7.1.148), encoded by k141_349_82.
- 2-phospho-4-(cytidine 5'-diphospho)-2-C-methyl-D-erythritol -> 2-C-methyl-D-erythritol 2,4-cyclodiphosphate + CMP in the cytosol. 2-C-methyl-D-erythritol 2,4-cyclodiphosphate synthase (EC 4.6.1.12), encoded by k141_406_13.
- 2-C-methyl-D-erythritol 2,4-cyclodiphosphate + NADH -> 1-hydroxy-2-methyl-2-(E)-butenyl 4-diphosphate + H2O + NAD+ in the cytosol. 2C-methyl-D-erythritol 2,4 cyclodiphosphate dehydratase, encoded by k141_433_129.
- 1-hydroxy-2-methyl-2-(E)-butenyl 4-diphosphate + H+ + NADH -> Dimethylallyl diphosphate + H2O + NAD+ in the cytosol. 1-hydroxy-2-methyl-2-(E)-butenyl 4-diphosphate reductase (dmpp) (EC 1.17.1.2), encoded by k141_453_38 or k141_567_189.
- Dimethylallyl diphosphate + Isopentenyl diphosphate -> Geranyl diphosphate + Diphosphate in the cytosol. Dimethylallyltranstransferase (EC 2.5.1.1), encoded by k141_215_102 or k141_567_193.
- Geranyl diphosphate + Isopentenyl diphosphate -> Farnesyl diphosphate + Diphosphate in the cytosol. Geranyltranstransferase (EC 2.5.1.10), encoded by k141_215_102 or k141_567_193 or k141_567_224.
- Farnesyl diphosphate + 5 Isopentenyl diphosphate -> All-trans-Octaprenyl diphosphate + 5 Diphosphate in the cytosol. Octaprenyl pyrophosphate synthase (EC 2.5.1.90), encoded by k141_215_102.
- Farnesyl diphosphate + 8 Isopentenyl diphosphate + H+ -> 8 Diphosphate + Undecaprenyl diphosphate in the cytosol. Undecaprenyl diphosphate synthase (EC 2.5.1.31), encoded by k141_567_224 or (k141_215_102 and k141_567_224).
- 1-hydroxy-2-methyl-2-(E)-butenyl 4-diphosphate + H+ + NADH -> H2O + Isopentenyl diphosphate + NAD+ in the cytosol. 1-hydroxy-2-methyl-2-(E)-butenyl 4-diphosphate reductase (ipdp) (EC 1.17.1.2), encoded by k141_453_38 or k141_567_189.
- 1-deoxy-D-xylulose 5-phosphate + NAD+ + O-Phospho-4-hydroxy-L-threonine -> CO2 + 2 H2O + H+ + NADH + Pyridoxine 5'-phosphate + Phosphate in the cytosol. Pyridoxine 5'-phosphate synthase, encoded by k141_280_91 or k141_373_192 or (k141_280_91 and k141_373_192).
- O2 + Pyridoxine 5'-phosphate -> Hydrogen peroxide + Pyridoxal 5'-phosphate in the cytosol. Pyridoxine 5'-phosphate oxidase (EC 1.4.3.5), encoded by k141_578_75.
- D-Alanine + Pyridoxal 5'-phosphate -> Pyridoxamine 5'-phosphate + Pyruvate in the cytosol. D-alanine transaminase, encoded by k141_90_207.
- H2O + O2 + Pyridoxamine 5'-phosphate -> Hydrogen peroxide + Ammonium + Pyridoxal 5'-phosphate in the cytosol. Pyridoxamine 5'-phosphate oxidase (EC 1.4.3.5), encoded by k141_578_75.
- L-Alanine + Pyridoxal 5'-phosphate -> Pyridoxamine 5'-phosphate + Pyruvate in the cytosol. Alanine transaminase, encoded by k141_90_207.
- H2O + Pyridoxal 5'-phosphate -> Phosphate + Pyridoxal in the cytosol. Pyridoxal 5-phosphate phosphatase (EC 3.1.3.74), encoded by k141_589_25.
- H2O + Pyridoxine 5'-phosphate -> Phosphate + Pyridoxine in the cytosol. Pyridoxine 5-phosphate phosphatase (EC 3.1.3.74), encoded by k141_589_25.
- ATP + Pyridoxine -> ADP + H+ + Pyridoxine 5'-phosphate in the cytosol. Pyridoxine kinase (EC 2.7.1.35), encoded by k141_402_9.
- NAD+ + Pyridoxine 5'-phosphate -> H+ + NADH + Pyridoxal 5'-phosphate in the cytosol. Pyridoxine 5'-phosphate oxidase (anaerboic, no gene assigned.
- ATP + L-Cysteine + 1-deoxy-D-xylulose 5-phosphate + L-Tyrosine -> 4-Hydroxy-benzyl alcohol + 4-Methyl-5-(2-phosphoethyl)-thiazole + L-Alanine + AMP + CO2 + H2O + H+ + Diphosphate in the cytosol. Thiazole phosphate synthesis, encoded by k141_280_95 or k141_550_23 or k141_550_50 or (k141_550_23 and k141_550_50).
- 2-Methyl-4-amino-5-hydroxymethylpyrimidine diphosphate + 4-Methyl-5-(2-phosphoethyl)-thiazole + H+ -> Diphosphate + Thiamin monophosphate in the cytosol. Thiamine-phosphate diphosphorylase (EC 2.5.1.3), encoded by k141_589_95 or k141_589_97.
- ATP + Thiamin monophosphate -> ADP + Thiamine diphosphate in the cytosol. Thiamine-phosphate kinase (EC 2.7.4.16), encoded by k141_567_7.
- 2-Oxoglutarate + H+ + Thiamine diphosphate -> CO2 + Succinate semialdehyde-thiamin diphosphate anion in the cytosol. 2-oxoglutarate decarboxylase (EC 4.1.1.71), encoded by k141_589_23.
- Isochorismate + Succinate semialdehyde-thiamin diphosphate anion -> 2-Succinyl-6-hydroxy-2,4-cyclohexadiene-1-carboxylate + Pyruvate + Thiamine diphosphate in the cytosol. 2-succinyl-6-hydroxy-2,4-cyclohexadiene 1-carboxylate synthase, encoded by k141_589_23.
- 2-Succinyl-6-hydroxy-2,4-cyclohexadiene-1-carboxylate -> H2O + O-Succinylbenzoate in the cytosol. O-succinylbenzoate-CoA synthase (EC 4.2.1.113), no gene assigned.
- ATP + CoA + O-Succinylbenzoate -> AMP + Diphosphate + O-Succinylbenzoyl-CoA in the cytosol. O-succinylbenzoate-CoA ligase (EC 6.2.1.26), encoded by k141_448_75 or k141_503_32.
- H+ + O-Succinylbenzoyl-CoA -> 1,4-dihydroxy-2-napthoyl-CoA + H2O in the cytosol. 1,4-dihydroxy-2-napthoyl-CoA synthase, encoded by k141_589_22.
- 1,4-dihydroxy-2-napthoyl-CoA + H2O -> CoA + 1,4-Dihydroxy-2-naphthoate + H+ in the cytosol. 1,4-dihydroxy-2-napthoyl-CoA thioesterase, encoded by k141_589_25.
- O-Succinylbenzoyl-CoA -> CoA + 1,4-Dihydroxy-2-naphthoate in the cytosol. Naphthoate synthase (EC 4.1.3.36), encoded by k141_589_22.
- H2O + Thiamine diphosphate -> H+ + Phosphate + Thiamin monophosphate in the cytosol. Thiamin pyrophosphatase (EC 3.6.1.-, 3.6.1.15), encoded by k141_339_4.
- L-Alanine + H+ + Pimeloyl-CoA <-> 8-Amino-7-oxononanoate + CO2 + CoA in the cytosol. 8-amino-7-oxononanoate synthase (EC 2.3.1.47), encoded by k141_215_35 or k141_215_81 or k141_543_125 or k141_543_88.
- 8-Amino-7-oxononanoate + S-Adenosyl-L-methionine <-> S-Adenosyl-4-methylthio-2-oxobutanoate + 7,8-Diaminononanoate in the cytosol. Adenosylmethionine-8-amino-7-oxononanoate transaminase (EC 2.6.1.62), encoded by k141_543_89.
- ATP + CO2 + 7,8-Diaminononanoate -> ADP + Dethiobiotin + 3 H+ + Phosphate in the cytosol. Dethiobiotin synthase (EC 6.3.3.3), encoded by k141_543_85.
- L-Cysteine + Dethiobiotin <-> L-Alanine + Biotin + 2 H+ in the cytosol. Biotin synthase (ala-L producing), encoded by k141_543_90.
- Dethiobiotin + 2 Sulfur <-> Biotin + Hydrogen sulfide in the cytosol. Biotin synthase (EC 2.8.1.6), encoded by k141_543_90.
- S-Adenosyl-L-methionine + Dethiobiotin + Sulfur -> Biotin + 5'-Deoxyadenosine + H+ + L-Methionine in the cytosol. Biotin synthase (EC 2.8.1.6), encoded by k141_543_90.
- 5'-Deoxyadenosine + H2O -> 5'-deoxyribose + Adenine in the cytosol. 5'-deoxyadenosine nuclosidase, no gene assigned.
- 2 S-Adenosyl-L-methionine + Dethiobiotin + Sulfur -> Biotin + 2 5'-Deoxyadenosine + 2 L-Methionine in the cytosol. DTBTST, encoded by k141_543_90.
- ATP + L-Glutamate + TRNA (Glu) -> AMP + L-Glutamyl-tRNA(Glu) + Diphosphate in the cytosol. Glutamyl-tRNA synthetase (EC 6.1.1.17, 6.1.1.24), encoded by k141_350_220 or k141_90_74.
- L-Glutamyl-tRNA(Glu) + H+ + NADPH -> L-Glutamate 1-semialdehyde + NADP+ + TRNA (Glu) in the cytosol. Glutamyl-tRNA reductase (EC 1.2.1.70), no gene assigned.
- L-Glutamate 1-semialdehyde <-> 5-Amino-4-oxopentanoate in the cytosol. Glutamate-1-semialdehyde aminotransferase (EC 5.4.3.8), no gene assigned.
- 2 5-Amino-4-oxopentanoate -> 2 H2O + H+ + Porphobilinogen in the cytosol. Porphobilinogen synthase (EC 4.2.1.24), no gene assigned.
- L-Glutamate + 2-Oxo-3-hydroxy-4-phosphobutanoate <-> 2-Oxoglutarate + O-Phospho-4-hydroxy-L-threonine in the cytosol. O-Phospho-4-hydroxy-L-threonine:2-oxoglutarate aminotransferase (EC 2.6.1.52), encoded by k141_503_10.
- 2-Oxoglutarate + H+ + Isochorismate -> 2-succinyl-5-enolpyruvyl-6-hydroxy-3-cyclohexene-1-carboxylate + CO2 in the cytosol. 2-succinyl-5-enolpyruvyl-6-hydroxy-3-cyclohexene-1-carboxylate synthase (EC 2.2.1.9), encoded by k141_589_23.
- 2-succinyl-5-enolpyruvyl-6-hydroxy-3-cyclohexene-1-carboxylate -> 2-Succinyl-6-hydroxy-2,4-cyclohexadiene-1-carboxylate + Pyruvate in the cytosol. 2-succinyl-6-hydroxy-2,4-cyclohexadiene 1-carboxylate synthase (EC 4.2.99.20), encoded by k141_589_23.
- H2O + O-Phospho-4-hydroxy-L-threonine -> 4-Hydroxy-L-threonine + Phosphate in the cytosol. 4-Hydroxy-L-threonine synthase (EC 4.2.3.1), encoded by k141_373_122.
- 4-Hydroxy-L-threonine + ATP -> ADP + H+ + O-Phospho-4-hydroxy-L-threonine in the cytosol. 4-Hydroxy-L-threonine kinase (EC 2.7.1), no gene assigned.
- Adenosyl cobinamide + ATP -> Adenosyl cobinamide phosphate + ADP + H+ in the cytosol. Adenosyl cobinamide kinase (EC 2.7.1.156), encoded by k141_575_4.
- 2-Demethylmenaquinol 8 + S-Adenosyl-L-methionine -> S-Adenosyl-L-homocysteine + H+ + Menaquinol 8 in the cytosol. S-adenosylmethione:2-demthylmenaquinole methyltransferase (menaquinone 8) (EC 2.1.1.163), encoded by k141_543_16.
- 2-Demethylmenaquinone 8 + S-Adenosyl-L-methionine -> S-Adenosyl-L-homocysteine + H+ + Menaquinone 8 in the cytosol. S-adenosylmethione:2-demethylmenaquinone methyltransferase, encoded by k141_543_16.
- L-Aspartate + Menaquinone 8 -> H+ + Iminoaspartate + Menaquinol 8 in the cytosol. L-aspartate oxidase, encoded by k141_339_30.
- Dihydroxyacetone phosphate + Iminoaspartate -> 2 H2O + Phosphate + Quinolinate in the cytosol. Quinolinate synthase (EC 2.5.1.72), encoded by k141_339_9.
- 2 H+ + 5-Phospho-alpha-D-ribose 1-diphosphate + Quinolinate -> CO2 + Nicotinate D-ribonucleotide + Diphosphate in the cytosol. Nicotinate-nucleotide diphosphorylase (carboxylating) (EC 2.4.2.19), encoded by k141_578_85.
- 5-amino-1-(5-phospho-D-ribosyl)imidazole + H2O + NAD+ -> 4-Amino-2-methyl-5-phosphomethylpyrimidine + 2 Formate + 3 H+ + NADH in the cytosol. 4-amino-2-methyl-5-phosphomethylpyrimidine synthetase, encoded by k141_589_98.
- 4-Amino-2-methyl-5-phosphomethylpyrimidine + ATP -> 2-Methyl-4-amino-5-hydroxymethylpyrimidine diphosphate + ADP in the cytosol. Phosphomethylpyrimidine kinase (EC 2.7.4.7), encoded by k141_402_9 or k141_589_95.
- L-Aspartate + H+ -> Beta-Alanine + CO2 in the cytosol. Aspartate 1-decarboxylase (EC 4.1.1.11, 4.1.1.15), encoded by k141_349_18 or k141_373_166.
- Beta-Alanine + ATP + (R)-Pantoate -> AMP + H+ + (R)-Pantothenate + Diphosphate in the cytosol. Pantothenate synthase (EC 6.3.2.1), encoded by k141_373_167.
- ATP + (R)-Pantothenate -> D-4'-Phosphopantothenate + ADP + H+ in the cytosol. Pantothenate kinase (EC 2.7.1.33), encoded by k141_350_231 or k141_373_200.
- D-4'-Phosphopantothenate + CTP + L-Cysteine -> N-((R)-4-Phosphopantothenoyl)-L-cysteine + CMP + H+ + Diphosphate in the cytosol. Phosphopantothenate-cysteine ligase (EC 6.3.2.5), encoded by k141_349_99.
- N-((R)-4-Phosphopantothenoyl)-L-cysteine + H+ -> CO2 + Pantetheine 4'-phosphate in the cytosol. Phosphopantothenoylcysteine decarboxylase (EC 4.1.1.36), encoded by k141_349_99.
- ATP + H+ + Pantetheine 4'-phosphate -> Dephospho-CoA + Diphosphate in the cytosol. Pantetheine-phosphate adenylyltransferase (EC 2.7.7.3), encoded by k141_138_39.
- ATP + Dephospho-CoA -> ADP + CoA + H+ in the cytosol. Dephospho-CoA kinase (EC 2.7.1.24), encoded by k141_543_141.
- L-Aspartate + Ubiquinone-8 -> H+ + Iminoaspartate + Ubiquinol-8 in the cytosol. L-aspartate oxidase, encoded by k141_339_30.
- L-Aspartate + Fumarate -> H+ + Iminoaspartate + Succinate in the cytosol. L-aspartate oxidase (EC 1.5.99), encoded by k141_339_30.
- L-Aspartate + O2 -> Hydrogen peroxide + H+ + Iminoaspartate in the cytosol. L-aspartate oxidase (EC 1.4.3.16), encoded by k141_339_30.
- ATP + CoA + Pimelate -> AMP + Pimeloyl-CoA + Diphosphate in the cytosol. 6-carboxyhexanoate-CoA ligase (EC 6.2.1.14), no gene assigned.
- D-Ribulose 5-phosphate -> 3,4-dihydroxy-2-butanone 4-phosphate + Formate in the cytosol. 3,4-Dihydroxy-2-butanone-4-phosphate synthase (EC 4.1.99.12), encoded by k141_550_115.
- 4-(1-D-Ribitylamino)-5-aminouracil + 3,4-dihydroxy-2-butanone 4-phosphate -> 6,7-Dimethyl-8-(1-D-ribityl)lumazine + 2 H2O + Phosphate in the cytosol. Riboflavin synthase (EC 2.5.1.78, 2.5.1.9), encoded by k141_373_180 or k141_373_9 or (k141_373_180 and k141_373_9).
- 2 6,7-Dimethyl-8-(1-D-ribityl)lumazine -> 4-(1-D-Ribitylamino)-5-aminouracil + Riboflavin C17H20N4O6 in the cytosol. Riboflavin synthase (EC 2.5.1.9), encoded by k141_373_180 or k141_373_9 or (k141_373_180 and k141_373_9).
- ATP + Riboflavin C17H20N4O6 -> ADP + FMN C17H19N4O9P + H+ in the cytosol. Riboflavin kinase (EC 2.7.1.26), encoded by k141_433_41.
- ATP + FMN C17H19N4O9P + H+ -> FAD + Diphosphate in the cytosol. FMN adenylyltransferase (EC 2.7.7.2), encoded by k141_433_41.
- FMN C17H19N4O9P + H+ + NADPH -> Reduced FMN + NADP+ in the cytosol. FMN reductase (EC 1.5.1.-, 1.5.1.38, 1.5.1.39), encoded by k141_72_1 or k141_90_155.
- 2,3-dihydroxybenzoylserine + H2O -> 2,3-Dihydroxybenzoate + L-Serine in the cytosol. 2,3-dihydroxybenzoylserine hydrolase, no gene assigned.
- 2,3-Dihydro-2,3-dihydroxybenzoate + NAD+ <-> 2,3-Dihydroxybenzoate + H+ + NADH in the cytosol. 2,3-dihydro-2,3-dihydroxybenzoate dehydrogenase (EC 1.3.1.28), encoded by k141_280_36 or k141_448_73.
- 2,3-Dihydroxybenzoate + ATP + H+ -> (2,3-Dihydroxybenzoyl)adenylate + Diphosphate in the cytosol. 2,3-dihydroxybenzoate adenylate synthase (EC 2.7.7.58), encoded by k141_503_32.
- 3 (2,3-Dihydroxybenzoyl)adenylate + 3 L-seryl-AMP -> 6 AMP + Enterochelin + 10 H+ in the cytosol. Enterochelin synthase, no gene assigned.
- ATP + H+ + L-Serine <-> Diphosphate + L-seryl-AMP in the cytosol. (L-seryl)adenylate synthase, encoded by k141_143_125.
- ATP + 1-deoxy-D-xylulose -> ADP + 1-deoxy-D-xylulose 5-phosphate + H+ in the cytosol. 1-Deoxy-D-xylulose kinase (EC 2.7.1), encoded by k141_349_56.
- D-Erythrose 4-phosphate + H2O + NAD+ <-> 4-Phospho-D-erythronate + 2 H+ + NADH in the cytosol. Erythrose 4-phosphate dehydrogenase (EC 1.2.1.72), encoded by k141_373_91.
- 4-Phospho-D-erythronate + NAD+ <-> H+ + NADH + 2-Oxo-3-hydroxy-4-phosphobutanoate in the cytosol. Erythronate 4-phosphate (4per) dehydrogenase (EC 1.1.1.290), encoded by k141_215_89 or k141_448_19.
- ATP + GDP -> AMP + H+ + Guanosine 3',5'-bis(diphosphate) in the cytosol. GDP diphosphokinase (EC 2.7.6.5), encoded by k141_516_12 or k141_578_119.
- H2O + Guanosine 3',5'-bis(diphosphate) -> GDP + Diphosphate in the cytosol. Guanosine-3',5'-bis(diphosphate) 3'-diphosphatase (EC 3.1.7.2), encoded by k141_516_12 or k141_567_126.
- Oxidized glutathione + H+ + NADPH <-> 2 Reduced glutathione + NADP+ in the cytosol. Glutathione oxidoreductase (EC 1.8.1.7), encoded by k141_349_107 or k141_503_46.
- Formaldehyde + Reduced glutathione <-> Hydroxymethylglutathione in the cytosol. Formaldehyde glutathione ligase (spontaneous) (EC 4.4.1.22), spontaneous (no gene).
- Hydroxymethylglutathione + NAD+ <-> S-Formylglutathione + H+ + NADH in the cytosol. Formaldehyde dehydrogenase (EC 1.1.1.284), encoded by k141_350_147.
- S-Formylglutathione + H2O -> Formate + Reduced glutathione + H+ in the cytosol. S-Formylglutathione hydralase (EC 3.1.2.12), encoded by k141_433_97.
- Reduced glutathione + H2O -> Cys Gly + L-Glutamate in the periplasm. Glutathione hydralase (periplasmic) (EC 3.4.19.13), no gene assigned.
- GTP + H2O -> 2-Amino-4-hydroxy-6-(erythro-1,2,3-trihydroxypropyl)dihydropteridine triphosphate + Formate + H+ in the cytosol. GTP cyclohydrolase I (EC 3.5.4.16), encoded by k141_453_123.
- 2-Amino-4-hydroxy-6-(erythro-1,2,3-trihydroxypropyl)dihydropteridine triphosphate + H2O -> Dihydroneopterin monophosphate + H+ + Diphosphate in the cytosol. Dihydroneopterin triphosphate pyrophosphatase (EC 3.6.1.67), encoded by k141_500_84 or k141_589_249.
- Dihydroneopterin monophosphate + H2O -> Dihydroneopterin + Phosphate in the cytosol. Dihydroneopterin monophosphate dephosphorylase (EC 3.6.1.-), encoded by k141_433_136 or k141_500_84 or k141_589_249.
- Dihydroneopterin <-> 6-hydroxymethyl dihydropterin + Glycolaldehyde in the cytosol. Dihydroneopterin aldolase reversible (EC 4.1.2.25), encoded by k141_215_116.
- 6-hydroxymethyl dihydropterin + ATP -> 6-hydroxymethyl-dihydropterin pyrophosphate + AMP + H+ in the cytosol. 6-hydroxymethyl-dihydropterin pyrophosphokinase (EC 2.7.6.3), encoded by k141_500_95 or k141_72_38.
- GTP + 3 H2O -> 2,5-Diamino-6-(ribosylamino)-4-(3H)-pyrimidinone 5'-phosphate + Formate + 2 H+ + Diphosphate in the cytosol. GTP cyclohydrolase II (25drapp) (EC 3.5.4.25), encoded by k141_550_115.
- 2,5-Diamino-6-(ribosylamino)-4-(3H)-pyrimidinone 5'-phosphate + H2O + H+ -> 5-Amino-6-(5'-phosphoribosylamino)uracil + Ammonium in the cytosol. Diaminohydroxyphosphoribosylaminopryrimidine deaminase (25drapp) (EC 3.5.4.26), encoded by k141_567_227.
- 5-Amino-6-(5'-phosphoribosylamino)uracil + H+ + NADPH -> 5-Amino-6-(5'-phosphoribitylamino)uracil + NADP+ in the cytosol. 5-amino-6-(5-phosphoribosylamino)uracil reductase (EC 1.1.1.193), encoded by k141_567_227.
- 5-Amino-6-(5'-phosphoribitylamino)uracil + H2O -> 4-(1-D-Ribitylamino)-5-aminouracil + Phosphate in the cytosol. Pyrimidine phosphatase (EC 3.1.3.-, 3.1.3.104), encoded by k141_402_63 or (k141_373_180 and k141_373_9).
- ATP + GTP -> AMP + Guanosine 3'-diphosphate 5'-triphosphate + H+ in the cytosol. GTP diphosphokinase (EC 2.7.6.5), encoded by k141_516_12 or k141_578_119.
- Guanosine 3'-diphosphate 5'-triphosphate + H2O -> GTP + Diphosphate in the cytosol. Guanosine 3'-diphosphate 5'-triphosphate 3'-diphosphatase (EC 3.1.7.2), encoded by k141_516_12 or k141_567_126.
- 4-Amino-5-hydroxymethyl-2-methylpyrimidine + ATP -> 4-Amino-2-methyl-5-phosphomethylpyrimidine + ADP + H+ in the cytosol. Hydroxymethylpyrimidine kinase (ATP) (EC 2.7.1.49), encoded by k141_589_95.
- Chorismate <-> Isochorismate in the cytosol. Isochorismate synthase (EC 5.4.4.2), encoded by k141_418_70 or k141_589_23 or k141_589_24.
- H2O + Isochorismate -> 2,3-Dihydro-2,3-dihydroxybenzoate + Pyruvate in the cytosol. Isochorismatase (EC 3.3.2.1), no gene assigned.
- ATP + Lipoate + H+ -> Lipoyl-AMP + Diphosphate in the cytosol. Lipoate-ATP adenylate transferase (EC 2.7.7.63, 6.3.1.20), encoded by k141_349_108.
- Lipoyl-AMP -> AMP + Lipoate (protein bound) in the cytosol. Lipoyl-adenylate protein ligase, encoded by k141_349_108.
- 3-Methyl-2-oxobutanoate + H2O + 5,10-Methylenetetrahydrofolate -> 2-Dehydropantoate + 5,6,7,8-Tetrahydrofolate in the cytosol. 3-methyl-2-oxobutanoate hydroxymethyltransferase (EC 2.1.2.11), encoded by k141_349_26.
- 2-Dehydropantoate + H+ + NADPH -> NADP+ + (R)-Pantoate in the cytosol. 2-dehydropantoate 2-reductase (EC 1.1.1.169), encoded by k141_402_10 or k141_578_103.
- H2O + NAD+ -> AMP + 2 H+ + NMN in the cytosol. NAD diphosphatase (EC 3.6.1.22, 3.6.1.9), encoded by k141_349_39 or k141_350_237 or k141_550_131.
- ATP + H+ + NMN -> NAD+ + Diphosphate in the cytosol. Nicotinamide-nucleotide adenylyltransferase (EC 2.7.7.1, 2.7.7.18), encoded by k141_373_225.
- H2O + NMN -> Ammonium + Nicotinate D-ribonucleotide in the cytosol. Nicotinamide-nucleotide amidase (EC 3.5.1.42), encoded by k141_503_38.
- ATP + NAD+ -> ADP + H+ + NADP+ in the cytosol. NAD kinase (EC 2.7.1.23), encoded by k141_280_89.
- ATP + Deamino-NAD+ + Ammonium -> AMP + H+ + NAD+ + Diphosphate in the cytosol. NAD synthase (nh3) (EC 6.3.1.5, 6.3.5.1), encoded by k141_373_44.
- ATP + Pyridoxamine -> ADP + H+ + Pyridoxamine 5'-phosphate in the cytosol. Pyridoxamine kinase (EC 2.7.1.35), encoded by k141_402_9.
- H+ + L-Threonine O-3-phosphate -> D-1-Aminopropan-2-ol O-phosphate + CO2 in the cytosol. L threonine phosphate decarboxylase (EC 4.1.1.81), encoded by k141_500_25.
- Hydroxymethylbilane -> H2O + Uroporphyrinogen III in the cytosol. Uroporphyrinogen-III synthase (EC 4.2.1.75), encoded by k141_589_92.
- 2 S-Adenosyl-L-methionine + Uroporphyrinogen III -> 2 S-Adenosyl-L-homocysteine + Dihydrosirohydrochlorin + H+ in the cytosol. Uroporphyrinogen methyltransferase (EC 2.1.1.107), encoded by k141_589_144 or k141_589_92.
- Dihydrosirohydrochlorin + NAD+ -> H+ + NADH + Sirohydrochlorin in the cytosol. Sirohydrochlorin dehydrogenase (NAD) (EC 1.3.1.76), encoded by k141_589_144 or k141_589_92.
- Fe2+ + Sirohydrochlorin -> 3 H+ + Siroheme in the cytosol. Sirohydrochlorin ferrochelatase (EC 4.99.1.4), encoded by k141_589_144 or k141_589_92.
- 4 H+ + Uroporphyrinogen III -> 4 CO2 + Coproporphyrinogen III in the cytosol. Uroporphyrinogen decarboxylase (uroporphyrinogen III) (EC 4.1.1.37), no gene assigned.
- Coproporphyrinogen III + 2 H+ + O2 -> 2 CO2 + 2 H2O + Protoporphyrinogen IX in the cytosol. Coproporphyrinogen oxidase (O2 required) (EC 1.3.3.3), encoded by k141_567_166.
- 1.5 O2 + Protoporphyrinogen IX -> 3 H2O + Protoporphyrin in the cytosol. Protoporphyrinogen oxidase (aerobic) (EC 1.3.3.4), encoded by k141_567_228.
- Fe2+ + Protoporphyrin -> 2 H+ + Protoheme in the cytosol. Ferrochelatase (EC 4.99.1.1), encoded by k141_433_46.
- 2 S-Adenosyl-L-methionine + Coproporphyrinogen III -> 2 CO2 + 2 5'-Deoxyadenosine + 2 L-Methionine + Protoporphyrinogen IX in the cytosol. Oxygen Independent coproporphyrinogen-III oxidase (EC 1.3.98.3, 1.3.99.22), encoded by k141_567_166.